2702.473 (emmamglass/bacterialvaginosis_interactions): One carbon pool by folate
Organism: Gardnerella vaginalis
14 reactions and 9 genes.
The model file names no subsystems; reactions are grouped by the subsystem or pathway that their identifiers have in BiGG, VMH, KEGG or MetaCyc, so a group may be only a fragment of its pathway.
Identifiers like lpil:LIP_0154 are KEGG genes, often of other species, which seem to stand in for this genome's matching genes.

1. 5-Formyltetrahydrofolate Cyclo-Ligase, EC 6.3.3.2
   5-Formyltetrahydrofolate + ATP -> 5-10-Methenyltetrahydrofolate + ADP + Phosphate  (cytosol)
   Genes: lpil:LIP_0154

2. N2-Formyl-N1-(5-phospho-D-ribosyl)glycinamide formyltransferase, EC 2.1.2.2
   N-Formyl-GAR + 2 H+ + Tetrahydrofolate <-> H2O + 5-10-Methenyltetrahydrofolate + GAR  (cytosol)
   Genes: gva:HMPREF0424_1029

3. Methenyltetrahydrofolate Cyclohydrolase, EC 3.5.4.9
   H+ + 10-Formyltetrahydrofolate <-> H2O + 5-10-Methenyltetrahydrofolate  (cytosol)
   Genes: gva:HMPREF0424_0600

4. Methylenetetrahydrofolate Dehydrogenase (Nadp+), EC 1.5.1.5
   NADPH + 5-10-Methenyltetrahydrofolate <-> NADP + 5-10-Methylenetetrahydrofolate  (cytosol)
   Genes: gva:HMPREF0424_0600

5. 5-Methyltetrahydrofolate:Nad+ Oxidoreductase, EC 1.5.1.20
   NADH + H+ + 5-10-Methylenetetrahydrofolate <-> NAD + 5-Methyltetrahydrofolate  (cytosol)
   Genes: gva:HMPREF0424_0933

6. 5,10-methylenetetrahydrofolate reductase (FADH)-(NADP), EC 1.5.1.20
   NADPH + H+ + 5-10-Methylenetetrahydrofolate <-> NADP + 5-Methyltetrahydrofolate  (cytosol)
   Genes: gva:HMPREF0424_0933

7. 10-Formyltetrahydrofolate:L-methionyl-tRNA N-formyltransferase, EC 2.1.2.9
   L-Methionyl-tRNA + 10-Formyltetrahydrofolate <-> N-Formylmethionyl-tRNA + H+ + Tetrahydrofolate  (cytosol)
   Genes: gva:HMPREF0424_0899 or exm:U719_10860 or tmr:Tmar_0918

8. Formate--Tetrahydrofolate Ligase, EC 6.3.4.3
   ATP + Formate + Tetrahydrofolate <-> ADP + Phosphate + 10-Formyltetrahydrofolate  (cytosol)
   Genes: gvg:HMPREF0421_20275

9. 5,6,7,8-Tetrahydrofolate:Nadp+ Oxidoreductase, EC 1.5.1.3
   Folate + 2 NADPH + 2 H+ <-> 2 NADP + Tetrahydrofolate  (cytosol)
   Genes: gva:HMPREF0424_0405

10. 5,6,7,8-tetrahydrofolate:NADP+ oxidoreductase, EC 1.5.1.3
   NADP + Tetrahydrofolate <-> NADPH + H+ + Dihydrofolate  (cytosol)
   Genes: gva:HMPREF0424_0405

11. Dihydrofolate:NAD+ oxidoreductase, EC 1.5.1.3
   NAD + Dihydrofolate <-> NADH + H+ + Folate  (cytosol)
   Genes: gva:HMPREF0424_0405

12. 5,6,7,8-Tetrahydrofolate:NAD+ oxidoreductase, EC 1.5.1.3
   2 NAD + Tetrahydrofolate <-> 2 NADH + 2 H+ + Folate  (cytosol)
   Genes: gva:HMPREF0424_0405

13. Dihydrofolate:NADP+ oxidoreductase, EC 1.5.1.3
   NADP + Dihydrofolate <-> NADPH + H+ + Folate  (cytosol)
   Genes: gva:HMPREF0424_0405

14. 5,6,7,8-Tetrahydrofolate:NAD+ oxidoreductase, EC 1.5.1.3
   NADH + H+ + Dihydrofolate <-> NAD + Tetrahydrofolate  (cytosol)
   Genes: gva:HMPREF0424_0405

Genes: lpil:LIP_0154, gva:HMPREF0424_1029, gva:HMPREF0424_0899, exm:U719_10860, tmr:Tmar_0918, gva:HMPREF0424_0600, gva:HMPREF0424_0933, gvg:HMPREF0421_20275, gva:HMPREF0424_0405